Citrobacter_youngae_Metacyc (JunGeng/Microbiota-D3): adenosylcobinamide-GDP biosynthesis from cobyrinate a,c-diamide
Organism: Citrobacter youngae
3 reactions and 3 genes.

reaction | equation | compartment | EC | gene rule | PMID
adenosyl-cobyrate synthase;adenosyl-cobyric acid synthase | 4 ATP + adenosyl-cob(III)yrinate a,c-diamide + 4 L-glutamine + 4 H2O => 4 ADP + adenosylcobyrate + 4 L-glutamate + 4 H+ + 4 phosphate | system | 6.3.5.10 | QRZ63_RS08805 | -
adenosylcobinamide-phosphate synthase | ATP + adenosylcobyrate + (R)-1-amino-2-propanol O-2-phosphate => adenosyl-cobinamide phosphate + ADP + H+ + phosphate | system | 6.3.1.10 | WP_124021647.1 | -
adenosylcobinamide-phosphate guanylyltransferase;GTP:adenosylcobinamide-phosphate guanylyltransferase;cobinamide phosphate guanylyltransferase | adenosyl-cobinamide phosphate + GTP + H+ => adenosylcobinamide-GDP + diphosphate | system | 2.7.7.62 | cobU | -